A KEGG organism pathway
Organism: Chlamydia trachomatis Ia/SotonIa3 (Prokaryotes > Bacteria > Chlamydiota > Chlamydia)
Derived from the reference map by orthology, which does not show that the pathway is active here.

Reactions:
  Glycine => L-Serine. 5,10-Methylenetetrahydrofolate + Glycine + H2O <=> Tetrahydrofolate + L-Serine (R00945, EC 2.1.2.1). Catalysed by glycine hydroxymethyltransferase: SOTONIA3_00458.
  Glycine => Ammonia. Glycine + Tetrahydrofolate + NAD+ <=> 5,10-Methylenetetrahydrofolate + Ammonia + CO2 + NADH + H+ (R01221, EC 1.4.1.27). Catalysed by dihydrolipoyl dehydrogenase: SOTONIA3_00593; glycine cleavage system H protein: SOTONIA3_00293.
  (S)-Malate <=> Oxaloacetate. (S)-Malate + NAD+ <=> Oxaloacetate + NADH + H+ (R00342, EC 1.1.1.37). Catalysed by malate dehydrogenase: SOTONIA3_00396.

This pathway is Glyoxylate and dicarboxylate metabolism - Chlamydia trachomatis Ia/SotonIa3.
KEGG pathway ctrj00630
Class: Metabolism > Carbohydrate metabolism
